Valine, leucine and isoleucine degradation in Variovorax paradoxus EPS
Subsystem of KBase model GCF_000184745.1, a genome-scale metabolic model of Variovorax paradoxus EPS. It holds 16 reactions and 50 genes.
The model file names no subsystems; reactions are grouped by the subsystem or pathway that their identifiers have in BiGG, VMH, KEGG or MetaCyc, so a group may be only a fragment of its pathway.

1. Propanoyl-CoA:carbon-dioxide ligase (ADP-forming) (rxn01355_c0), EC 6.4.1.3
   ATP + Propionyl-CoA + H2CO3 => ADP + Phosphate + H+ + D-methylmalonyl-CoA  (cytosol)
   Genes: VARPA_RS18765 or VARPA_RS18770

2. Methylmalonyl-CoA epimerase (rxn01996_c0), EC 5.1.99.1
   L-methylmalonyl-CoA <=> D-methylmalonyl-CoA  (cytosol)
   Genes: VARPA_RS18755

3. (2S,3S)-3-hydroxy-2-methylbutanoyl-CoA:NAD+ oxidoreductase (rxn02933_c0), EC 1.1.1.178, 1.1.1.35
   NAD + 2-methyl-3-hydroxy-butyryl-CoA <=> NADH + H+ + 2-Methylacetoacetyl-CoA  (cytosol)
   Genes: VARPA_RS04390 and VARPA_RS04175 and VARPA_RS15880 and VARPA_RS08225 and VARPA_RS00430 and VARPA_RS16425

4. acetyl-CoA:propanoyl-CoA 2-C-acetyltransferase (rxn00676_c0), EC 2.3.1.16, 2.3.1.9
   Acetyl-CoA + Propionyl-CoA <=> CoA + 2-Methylacetoacetyl-CoA  (cytosol)
   Genes: VARPA_RS10585 and VARPA_RS10780 and VARPA_RS19295 and VARPA_RS04185 and VARPA_RS26795 and VARPA_RS03655 and VARPA_RS04385 and VARPA_RS15870 and VARPA_RS26270

5. (S)-3-Hydroxy-3-methylglutaryl-CoA hydro-lyase (trans-3-methylglutaconyl-CoA-forming) (rxn01504_c0), EC 4.2.1.18
   HMG-CoA <=> H2O + 3-Methylglutaconyl-CoA  (cytosol)
   Genes: VARPA_RS26715

6. 3-Methylcrotonoyl-CoA:carbon-dioxide ligase (ADP-forming) (rxn02889_c0), EC 6.4.1.4
   ATP + H2CO3 + Dimethylacryloyl-CoA <=> ADP + Phosphate + H+ + 3-Methylglutaconyl-CoA  (cytosol)
   Genes: VARPA_RS26705 or VARPA_RS26720

7. L-Isoleucine:2-oxoglutarate aminotransferase (rxn01575_c0), EC 2.6.1.42
   2-Oxoglutarate + L-Isoleucine <=> L-Glutamate + 3MOP  (cytosol)
   Genes: VARPA_RS01300

8. L-Valine:2-oxoglutarate aminotransferase (rxn00903_c0), EC 2.6.1.42, 2.6.1.6
   2-Oxoglutarate + L-Valine <=> L-Glutamate + 3-Methyl-2-oxobutanoate  (cytosol)
   Genes: VARPA_RS01300

9. L-Leucine:2-oxoglutarate aminotransferase (rxn00806_c0), EC 2.6.1.42, 2.6.1.6, 2.6.1.67
   2-Oxoglutarate + L-Leucine <=> L-Glutamate + 4MOP  (cytosol)
   Genes: VARPA_RS01300

10. (S)-3-Hydroxyisobutyryl-CoA hydro-lyase (rxn02949_c0), EC 4.2.1.17
   H2O + Methacrylyl-CoA <=> (S)-3-Hydroxyisobutyryl-CoA  (cytosol)
   Genes: VARPA_RS16925 and VARPA_RS28090 and VARPA_RS13335 and VARPA_RS04370 and VARPA_RS25280 and VARPA_RS04175 and VARPA_RS04210 and VARPA_RS19470 and VARPA_RS00415 and VARPA_RS11325 and VARPA_RS11110 and VARPA_RS20950 and VARPA_RS00230 and VARPA_RS02315 and VARPA_RS26190 and VARPA_RS06855 and VARPA_RS16430 and VARPA_RS04390 and VARPA_RS06650 and VARPA_RS28695 and VARPA_RS15880 and VARPA_RS10635

11. (S)-3-Hydroxyisobutyryl-CoA hydrolase (rxn03433_c0), EC 3.1.2.4
   H2O + (S)-3-Hydroxyisobutyryl-CoA => CoA + H+ + 3-Hydroxyisobutyrate  (cytosol)
   Genes: VARPA_RS11975

12. (2S,3S)-3-Hydroxy-2-methylbutanoyl-CoA hydro-liase (rxn02934_c0), EC 4.2.1.17
   2-methyl-3-hydroxy-butyryl-CoA <=> H2O + Tiglyl-CoA  (cytosol)
   Genes: VARPA_RS16925 and VARPA_RS28090 and VARPA_RS13335 and VARPA_RS04370 and VARPA_RS25280 and VARPA_RS04175 and VARPA_RS04210 and VARPA_RS19470 and VARPA_RS00415 and VARPA_RS11325 and VARPA_RS11110 and VARPA_RS20950 and VARPA_RS00230 and VARPA_RS02315 and VARPA_RS26190 and VARPA_RS06855 and VARPA_RS16430 and VARPA_RS04390 and VARPA_RS28695 and VARPA_RS06650 and VARPA_RS15880 and VARPA_RS10635

13. Branched-chain acyl-CoA dehydrogenase (rxn02270_c0), EC 1.3.99.12
   FADH2 + Tiglyl-CoA => FAD + H+ + 2-Methylbutyryl-CoA  (cytosol)
   Genes: VARPA_RS11970 or VARPA_RS07045

14. 3-Methylbutanoyl-CoA:(acceptor) 2,3-oxidoreductase (rxn02866_c0), EC 1.3.8.4, 1.3.99.10, 1.3.99.3
   FADH2 + Dimethylacryloyl-CoA => FAD + H+ + Isovaleryl-CoA  (cytosol)
   Genes: VARPA_RS16445 and VARPA_RS01695 and VARPA_RS26730

15. L-Alanine:3-oxopropanoate aminotransferase (rxn02925_c0), EC 2.6.1.18
   L-Alanine + 3-Oxo-2-methylpropanoate <=> Pyruvate + L-3-Amino-isobutyrate  (cytosol)
   Genes: VARPA_RS27200 and VARPA_RS08745

16. (R)-Methylmalonyl-CoA CoA-carbonylmutase (rxn00602_c0), EC 5.4.99.2
   L-methylmalonyl-CoA <=> Succinyl-CoA  (cytosol)
   Genes: VARPA_RS18785

Genes: VARPA_RS11975, VARPA_RS11970, VARPA_RS07045, VARPA_RS18765, VARPA_RS18770, VARPA_RS04390, VARPA_RS04175, VARPA_RS15880, VARPA_RS08225, VARPA_RS00430, VARPA_RS16425, VARPA_RS26715, VARPA_RS01300, VARPA_RS16925, VARPA_RS28090, VARPA_RS13335, VARPA_RS04370, VARPA_RS25280, VARPA_RS04210, VARPA_RS19470, VARPA_RS00415, VARPA_RS11325, VARPA_RS11110, VARPA_RS20950, VARPA_RS00230, VARPA_RS02315, VARPA_RS26190, VARPA_RS06855, VARPA_RS16430, VARPA_RS06650, VARPA_RS28695, VARPA_RS10635, VARPA_RS18755, VARPA_RS16445, VARPA_RS01695, VARPA_RS26730, VARPA_RS27200, VARPA_RS08745, VARPA_RS18785, VARPA_RS26705, VARPA_RS26720, VARPA_RS10585, VARPA_RS10780, VARPA_RS19295, VARPA_RS04185, VARPA_RS26795, VARPA_RS03655, VARPA_RS04385, VARPA_RS15870, VARPA_RS26270